One subsystem of Path2Models BMID000000140711, a genome-scale metabolic model of Salmonella typhimurium (strain SL1344): 1 reaction and 4 genes.
The model assigns no subsystems; reactions are grouped by the KEGG pathway of their KEGG reaction, so a group may be only a fragment of its pathway. Arrows are two-way because the pipeline did not curate directions.

1. dTDPglucose 4,6-hydro-lyase, EC 4.2.1.46
   H2O + dTDP-4-dehydro-6-deoxy-alpha-D-glucose <-> dTDP-alpha-D-glucose  (intracellular)
   Genes: SL1344_2074 or SL1344_3881 or MetaCyc_GH9O_931_MONOMER or MetaCyc_GH9O_4857_MONOMER

Genes: SL1344_2074, SL1344_3881, MetaCyc_GH9O_931_MONOMER, MetaCyc_GH9O_4857_MONOMER

Subsystem: Biosynthesis of vancomycin group antibiotics